One subsystem of Roseibacterium-elongatum (paromita98/RECONSTRUCTION-OF-GENOME-SCALE-METABOLIC-MODEL), a genome-scale metabolic model of Roseicyclus elongatus: 8 reactions and 3 genes.

- UDP-glucose <=> UDP-galactose in the cytosol. UDPglucose 4-epimerase (EC 5.1.3.2), encoded by NZ_CP004372_1_1185451_1184456.
- UDP-N-acetylglucosamine <=> UDP-N-acetyl-D-galactosamine in the cytosol. UDP-N-acetyl-D-glucosamine 4-epimerase (EC 5.1.3.2), encoded by NZ_CP004372_1_1185451_1184456.
- Glucose-1-phosphate <=> D-glucose-6-phosphate in the cytosol. alpha-D-Glucose 1-phosphate 1,6-phosphomutase (EC 5.4.2.2, 2.7.5.1), encoded by NZ_CP004372_1_2192197_2190839.
- Ribose 1-phosphate <=> ribose-5-phosphate in the cytosol. D-Ribose 1,5-phosphomutase (EC 5.4.2.2, 2.7.5.1), encoded by NZ_CP004372_1_2192197_2190839 or NZ_CP004372_1_3513180_3512005.
- dTDPglucose <=> dTDP-galactose in the cytosol. dTDPglucose 4-epimerase (EC 5.1.3.2), encoded by NZ_CP004372_1_1185451_1184456.
- alpha-D-Hexose 1-phosphate <=> alpha-D-Hexose 6-phosphate in the cytosol. alpha-D-Hexose 1-phosphate 1,6-phosphomutase (EC 5.4.2.2, 2.7.5.1), encoded by NZ_CP004372_1_2192197_2190839.
- Glucose-1-phosphate <=> beta-D-Glucose 6-phosphate in the cytosol. alpha-D-glucose 1,6-phosphomutase (EC 5.4.2.2, 2.7.5.1), encoded by NZ_CP004372_1_2192197_2190839.
- Ribose 1-phosphate <=> alpha-D-Ribose 5-phosphate in the cytosol. D-Ribose 1,5-phosphomutase (EC 5.4.2.2, 2.7.5.1), encoded by NZ_CP004372_1_2192197_2190839 or NZ_CP004372_1_3513180_3512005.

Subsystem: D-galactose degradation I (Leloir pathway)